One subsystem of AGORA 1.03 Clostridium indolis DSM 755, a genome-scale metabolic model of Clostridium indolis DSM 755: 168 reactions and 118 genes.

- ATP + H2O => ADP + H+ + phosphate in the cytosol. Demand for ATP, Cytosolic, encoded by g.209340.CDS.5944.
- => DNA replication in the cytosol. DNA replication, encoded by g.209340.CDS.1694 and g.209340.CDS.4680 and g.209340.CDS.4250 and g.209340.CDS.4723 and g.209340.CDS.3970 and unknown gene and g.209340.CDS.20 and (g.209340.CDS.1420 or g.209340.CDS.5870) and unknown genes and g.209340.CDS.1188 and g.209340.CDS.1069 and g.209340.CDS.3370 and g.209340.CDS.1262 and (g.209340.CDS.3478 or g.209340.CDS.5078 or g.209340.CDS.5429) and g.209340.CDS.4923 and (g.209340.CDS.98 or g.209340.CDS.5512) and unknown gene and (g.209340.CDS.288 or g.209340.CDS.5468 or g.209340.CDS.5869) and (g.209340.CDS.1610 or g.209340.CDS.5325) and (g.209340.CDS.1029 or g.209340.CDS.2075 or g.209340.CDS.4277 or g.209340.CDS.4797 or g.209340.CDS.1337 or g.209340.CDS.5520) and g.209340.CDS.1057 and g.209340.CDS.1958.
- => Protein biosynthesis in the cytosol. Protein biosynthesis, encoded by g.209340.CDS.3053 and g.209340.CDS.1288 and g.209340.CDS.931 and g.209340.CDS.4892 and g.209340.CDS.4281 and unknown gene and g.209340.CDS.1912 and g.209340.CDS.4818 and g.209340.CDS.1701 and g.209340.CDS.1512 and g.209340.CDS.1015 and g.209340.CDS.3448 and g.209340.CDS.1428 and g.209340.CDS.1408 and g.209340.CDS.1163 and g.209340.CDS.1299 and g.209340.CDS.195 and g.209340.CDS.1161 and g.209340.CDS.973 and g.209340.CDS.1877 and g.209340.CDS.1590 and g.209340.CDS.1291 and g.209340.CDS.934 and unknown gene and g.209340.CDS.1085 and g.209340.CDS.5396 and g.209340.CDS.1226 and g.209340.CDS.3220 and g.209340.CDS.1663 and g.209340.CDS.5395 and unknown gene and g.209340.CDS.1656 and g.209340.CDS.1708 and g.209340.CDS.1300 and g.209340.CDS.1752 and g.209340.CDS.1042 and g.209340.CDS.1461 and g.209340.CDS.1778 and g.209340.CDS.3702 and unknown gene and g.209340.CDS.1229 and g.209340.CDS.953 and unknown gene and g.209340.CDS.4781 and g.209340.CDS.3564 and g.209340.CDS.961 and g.209340.CDS.3212 and g.209340.CDS.4051 and g.209340.CDS.4674 and g.209340.CDS.4725 and g.209340.CDS.1903 and g.209340.CDS.2611 and (g.209340.CDS.2276 or g.209340.CDS.2952 or g.209340.CDS.488) and g.209340.CDS.4713 and (g.209340.CDS.1105 or g.209340.CDS.1542) and g.209340.CDS.6029 and g.209340.CDS.1522 and g.209340.CDS.1397 and g.209340.CDS.2624 and unknown gene and g.209340.CDS.997 and g.209340.CDS.4997 and g.209340.CDS.4518 and g.209340.CDS.5920 and g.209340.CDS.1733 and g.209340.CDS.456 and g.209340.CDS.4495 and g.209340.CDS.4715 and g.209340.CDS.1445 and g.209340.CDS.4793 and g.209340.CDS.4552 and g.209340.CDS.4143 and g.209340.CDS.4009 and unknown gene and g.209340.CDS.1628 and unknown gene and g.209340.CDS.1809.
- => RNA transcription in the cytosol. RNA transcription, encoded by g.209340.CDS.1110 and g.209340.CDS.5680 and g.209340.CDS.5048 and g.209340.CDS.1755 and g.209340.CDS.1864 and unknown gene and (g.209340.CDS.4285 or g.209340.CDS.6028 or g.209340.CDS.4410) and g.209340.CDS.1870 and g.209340.CDS.1198 and g.209340.CDS.5659 and g.209340.CDS.4824 and g.209340.CDS.3708 and g.209340.CDS.1394.
Boundary reactions, cytosol, leaves the system: 5-Methylthio-D-ribose; L-homocysteine.
Boundary reactions, cytosol, both ways: 4,5-dihydroxy-2,3-pentanedione; Produced biomass; Peptidoglycan polymer (n-1 subunits).
Boundary reactions, extracellular space, both ways: 2-Dehydro-3-deoxy-D-gluconate; 3-methyl-2-oxopentanoate; Citrate-Mg; L-cysteate(1-); acetate; acetaldehyde; N-acetyl-D-glucosamine; Adenosylcobalamin; D-alanine; L-alanine; L-alanyl-L-aspartate; L-alanyl-L-glutamine; L-alanyl-L-glutamate; L-alanylglycine; L-alanyl-L-histidine; L-alanyl-L-leucine; L-alanyl-L-threonine; Allantoin; AMP; L-arabinose; Arabinotriose; Arbutin; L-argininium(1+); Arsenobetaine; L-asparagine; L-aspartate(1-); (R)-3-hydroxybutyrate; Biotin; butanesulfonate; calcium(2+); Cob(I)alamin; Cob(II)alamin; Cadmium; cellobiose; L-cysteinylglycine; Choline; Citrate; Chloride; carbon dioxide; Co2+; chromate; cytosine; Cu2+; L-cysteine; Deoxycytidine; Dextrin; Diacetyl; 2-deoxy-D-ribose; ethanesulfonate; ethanol; Fe2+; Fe3+; Ferrichrome; Folate; Formate; D-Fructose; Fumarate; D-Galactose; galactitol; D-Galacturonate; D-Glucosamine; glycolaldehyde; D-glucose; L-glutamine; L-glutamate(1-); Glycine; Glycyl-L-asparagine; Glycyl-L-aspartate; glycine betaine; Glycerol; Glycerol 3-phosphate; Gly-Cys; Glycyl-L-glutamine; Glycyl-L-glutamate; Glycylleucine; Glycyl-L-methionine; Glycylphenylalanine; Glycylproline; Glycyl-L-tyrosine; Reduced glutathione; Guanine; proton; Hydrogen; Water; hexanesulfonate; Hg2+; L-histidine; Hypoxanthine; L-isoleucine; indole-3-acetate; Indole; Isethionic acid; potassium; (R)-lactate; (S)-lactate; Lactose; L-leucine; L-lysinium(1+); Maltose; Maltohexaose; maltotriose; D-Mannose; mannotriose (beta-1,4); methanol; D-Methionine; L-methionine; L-methionyl-L-alanine; L-methionine-R-sulfoxide; L-Methionine Sulfoxide; magnesium; Mn2+; D-Mannitol; Molybdate; 3-(n-Morpholino)Propanesulfonic Acid; Menaquinone 7; methanesulfonate; Nitrogen; Sodium; Nicotinate; Ammonium; O2; octadecanoate (n-C18:0); Ornithine; Lead; pectins; L-phenylalanine; Protoheme; hydrogenphosphate; propionate; L-proline; Putrescine; Pyridoxamine; Pyridoxal; Pyridoxine; D-ribose; Riboflavin; Salicin; D-glucitol; D-serine; L-serine; Siroheme; sulfate; Spermidine; Stachyose; Succinate; Sucrose; sulfoacetate; Taurine; Thiamin; L-threonine.
Boundary reactions, extracellular space, both ways: trimethylamine; Trehalose; L-tryptophan; thiosulfate(2-); L-tyrosine; uracil; L-valine; aldehydo-D-xylose; Zinc.

Subsystem: Exchange/demand reaction